One subsystem of AGORA2 Aeromonas dhakensis 173, a genome-scale metabolic model of Aeromonas dhakensis 173, version 2.01: 24 reactions and 47 genes.

reaction | equation | compartment | EC | gene rule | PMID
O3-Acetyl-L-serine acetate-lyase (adding 3,4-dihydroxypyridin-1-yl) | 3,4-Dihydroxypyridine + O-Acetyl-L-serine <-> 3-(3,4-Dihydroxypyridin-1-yl)-L-alanine + Acetate + 2 H+ | cytosol | - | F879_RS0109495 | -
O3-acetyl-L-serine:pyrazole 1-(2-amino-2-carboxyethyl)transferase | O-Acetyl-L-serine + Pyrazole <-> Acetate + beta-Pyrazol-1-ylalanine + H+ | cytosol | - | WP_005298479.1 | -
aspartate kinase, irreversible | L-aspartate + ATP -> 4-Phospho-L-aspartate + ADP | cytosol | - | 1268076.3.14.peg or 1268076.3.3325.peg or 1268076.3.3326.peg or 1268076.3.4131.peg or 1268076.3.893.peg | -
aspartate-semialdehyde dehydrogenase | L-Aspartate 4-semialdehyde + NADP+ + phosphate <-> 4-Phospho-L-aspartate + H+ + NADPH | cytosol | 1.2.1.11 | 1268076.3.2586_2.peg or 1268076.3.777_2.peg | -
choline dehydrogenase | Choline + NAD+ -> betaine aldehyde + H+ + NADH | cytosol | 1.1.1.-, 1.1.1.1 | WP_017779591.1 or F879_RS0109980 or F879_RS0110210 or F879_RS0104285 or WP_017779561.1 or WP_026141463.1 | -
glycerate dehydrogenase | H+ + 3-hydroxypyruvate + NADH <-> D-glycerate + NAD+ | cytosol | 1.1.1.29 | WP_017780553.1 | -
homoserine dehydrogenase (NADH) | L-homoserine + NAD+ <-> L-Aspartate 4-semialdehyde + H+ + NADH | cytosol | 1.1.1.3 | 1268076.3.3325_1.peg or 1268076.3.3326_1.peg or 1268076.3.4131_1.peg | -
homoserine dehydrogenase (NADPH) | L-homoserine + NADP+ <-> L-Aspartate 4-semialdehyde + H+ + NADPH | cytosol | 1.1.1.3 | 1268076.3.3325.peg or 1268076.3.3326.peg or 1268076.3.4131.peg | -
homoserine kinase | ATP + L-homoserine -> ADP + H+ + O-phosphonato-L-homoserine(2-) | cytosol | 2.7.1.39 | 1268076.3.4130_6.peg | -
Threonine Synthase | H2O + O-phosphonato-L-homoserine(2-) -> phosphate + L-threonine | cytosol | 4.2.3.1 | 1268076.3.1651.peg or 1268076.3.4129.peg | -
Threonine aldolase | L-threonine -> Acetaldehyde + Glycine | cytosol | - | 1268076.3.2709.peg | -
glycine-cleavage complex | Glycine + H+ + Lipoylprotein -> S-Aminomethyldihydrolipoylprotein + CO2 | cytosol | 1.4.4.2 | F879_RS0114100 | -
glycine cleavage complex | S-Aminomethyldihydrolipoylprotein + 5,6,7,8-Tetrahydrofolate -> Dihydrolipolprotein + 5,10-Methylenetetrahydrofolate + Ammonium | cytosol | 2.1.2.10 | (F879_RS0114110 and F879_RS0114105) or (F879_RS0101855 or WP_017778557.1) | -
glycine-cleavage complex | Dihydrolipolprotein + NAD+ -> H+ + Lipoylprotein + NADH | cytosol | 1.8.1.4 | F879_RS0105990 or (F879_RS0114105 and F879_RS0114100) or unknown genes and F879_RS0114105) or WP_026141187.1 | -
Glycine Hydroxymethyltransferase, Reversible | L-serine + 5,6,7,8-Tetrahydrofolate <-> Glycine + H2O + 5,10-Methylenetetrahydrofolate | cytosol | 2.1.2.1 | 1268076.3.2540.peg | -
glycine C-acetyltransferase | Acetyl-CoA + Glycine <-> L-2-amino-3-oxobutanoic acid + CoA | cytosol | 2.3.1.29 | 1268076.3.1804_4.peg | -
L-threonine dehydrogenase | NAD+ + L-threonine -> L-2-amino-3-oxobutanoic acid + H+ + NADH | cytosol | 1.1.1.103 | 1268076.3.1803.peg | -
L-Threonine Deaminase | L-threonine -> 2-Oxobutanoate + Ammonium | cytosol | 4.3.1.19 | 1268076.3.1850_3.peg | -
O-carbamoyl-L-serine ammonia-lyase (decarboxylating; pyruvate-forming) | H2O + H+ + O-Carbamoyl-L-serine <-> CO2 + 2 Ammonium + Pyruvate | cytosol | - | WP_017779734.1 or WP_005301233.1 | -
3-Phospho-D-glycerateNAD+ 2-oxidoreductase | 3-Phospho-D-glycerate + NAD+ <-> 3-phosphonatooxypyruvate(3-) + H+ + NADH | cytosol | 1.1.1.95 | 1268076.3.25.peg or 1268076.3.2516.peg or 1268076.3.3557.peg or 1268076.3.3861.peg | -
Phosphoserine Transaminase | 3-phosphonatooxypyruvate(3-) + L-glutamate -> 2-Oxoglutarate + O-Phospho-L-serine | cytosol | 2.6.1.52 | 1268076.3.2073_2.peg | -
Phosphoserine Phosphatase (L-Serine) | H2O + O-Phospho-L-serine -> phosphate + L-serine | cytosol | 3.1.3.3 | 1268076.3.3382_4.peg or 1268076.3.4037_4.peg or 1268076.3.796_6.peg | -
phosphoserine phosphatase (d_Serine) | H2O + D-O-Phosphoserine -> phosphate + D-serine | cytosol | 3.1.3.3 | F879_RS0101545 | -
d_Serine deaminase | D-serine -> Ammonium + Pyruvate | cytosol | 4.3.1.18 | F879_RS0110400 or WP_026141339.1 | -

Subsystem: Glycine, serine, alanine, and threonine metabolism